D-Glutamine and D-glutamate metabolism in Faecalibacterium prausnitzii
Subsystem of Faecalibacterium_prausnitzii_A2-165_SEED_model (Waschina/gapseqEval), a genome-scale metabolic model of Faecalibacterium prausnitzii. It holds 4 reactions and 3 genes.
The model file names no subsystems; reactions are grouped by the subsystem or pathway that their identifiers have in BiGG, VMH, KEGG or MetaCyc, so a group may be only a fragment of its pathway.

1. glutamate racemase, EC 5.1.1.3
   L-Glutamate ⇌ D-Glutamate  (cytosol_0)
   Genes: fig|411483.3.peg.621 or fig|411483.3.peg.1402

2. D glutamate hydro lyase cyclizing 5 oxo D proline forming, EC 4.2.1.48
   D-Glutamate ⇌ H2O + 5-Oxo-D-proline  (cytosol_0)
   Genes: fig|411483.3.peg.18

3. UDP-N-acetylmuramoyl-L-alanine:D-glutamate ligase(ADP-forming), EC 6.3.2.9
   D-Glutamate + ATP + UDP-N-acetylmuramoyl-L-alanine → UDP-N-acetylmuramoyl-L-alanyl-D-glutamate + ADP + H+ + Phosphate  (cytosol_0)
   Genes: unknown gene

4. UDP-N-acetylmuramate:L-alanine ligase (ADP-forming), EC 6.3.2.8
   UDP-MurNAc + L-Alanine + ATP → Phosphate + H+ + UDP-N-acetylmuramoyl-L-alanine + ADP  (cytosol_0)
   Genes: unknown gene